AGORA2 Staphylococcus aureus subsp aureus 21345: Alanine and aspartate metabolism
Organism: Staphylococcus aureus subsp aureus 21345
8 reactions and 8 genes.

1. L-alanine dehydrogenase (ALAD_L), EC 1.4.1.1
   L-alanine + H2O + NAD+ → H+ + NADH + Ammonium + Pyruvate  (cytosol)
   Genes: 904774.3.1207.peg or 904774.3.2510.peg

2. Alanine Racemase (ALAR), EC 5.1.1.1
   L-alanine ⇌ D-alanine  (cytosol)
   Genes: 904774.3.238.peg
   Rhea 20252; KEGG R00401; MetaNetX MNXR95693

3. D-alanine--D-alanine ligase (EC 6.3.2.4) (ALAALA)
   2 D-alanine + ATP → ADP + D-Alanyl-D-alanine + H+ + phosphate  (cytosol)
   MetaNetX MNXR614

4. Argininosuccinate Lyase (ARGSL), EC 4.3.2.1
   N(omega)-(L-Arginino)succinate ⇌ L-arginine + Fumarate  (cytosol)
   Genes: 904774.3.1104_26.peg or 904774.3.66_25.peg
   Rhea 24023; KEGG R01086; MetaNetX MNXR95948

5. Argininosuccinate Synthase (ARGSS), EC 6.3.4.5
   L-aspartate + ATP + L-citrulline → AMP + N(omega)-(L-Arginino)succinate + H+ + Diphosphate  (cytosol)
   Genes: 904774.3.1105_23.peg
   Rhea 10935; KEGG R01954; MetaNetX MNXR95949

6. Asparagine Synthase (Glutamine-Hydrolysing) (ASNS1), EC 6.3.5.4
   L-aspartate + ATP + L-glutamine + H2O → AMP + L-asparagine + L-glutamate + H+ + Diphosphate  (cytosol)
   Rhea 12231; KEGG R00578; MetaNetX MNXR96059

7. L-Asparagine Amidohydrolase / Cyanoamino Acid Metabolism / Nitrogen Metabolism Ec:3.5.1.1 Ec:3.5.1.38 (r0127)
   L-asparagine + H2O → L-aspartate + Ammonium  (cytosol)
   Genes: 904774.3.2549_15.peg
   MetaNetX MNXR81754

8. Aspartate Transaminase (ASPTA), EC 2.6.1.1
   2-Oxoglutarate + L-aspartate ⇌ L-glutamate + Oxaloacetate  (cytosol)
   Genes: 904774.3.2428.peg
   Rhea 21827; KEGG R00355; MetaNetX MNXR96079

Genes: 904774.3.1207.peg, 904774.3.2510.peg, 904774.3.238.peg, 904774.3.1104_26.peg, 904774.3.66_25.peg, 904774.3.1105_23.peg, 904774.3.2428.peg, 904774.3.2549_15.peg